One subsystem of AGORA2 Escherichia coli P0299438 11, a genome-scale metabolic model of Escherichia coli P0299438 11, version 2.01: 12 reactions and 9 genes.

- ATP + 5-Phospho-alpha-D-ribose 1-diphosphate => Diphosphate + 1-(5-Phosphoribosyl)-ATP in the cytosol. ATP phosphoribosyltransferase (EC 2.4.2.17), encoded by 1116046.3.2159_1.peg.
- Water + 1-(5-Phosphoribosyl)-ATP => proton + Diphosphate + 1-(5-Phosphoribosyl)-AMP in the cytosol. phosphoribosyl-ATP pyrophosphatase (EC 3.6.1.31), encoded by 1116046.3.2166_5_4.peg.
- Water + 1-(5-Phosphoribosyl)-AMP => 1-(5-Phosphoribosyl)-5-[(5-phosphoribosylamino)methylideneamino]imidazole-4-carboxamide in the cytosol. phosphoribosyl-AMP cyclohydrolase (EC 3.5.4.19), encoded by 1116046.3.2166_5_4.peg.
- 1-(5-Phosphoribosyl)-5-[(5-phosphoribosylamino)methylideneamino]imidazole-4-carboxamide <=> 5-[(5-phospho-1-deoxyribulos-1-ylamino)methylideneamino]-1-(5-phosphoribosyl)imidazole-4-carboxamide in the cytosol. 1-(5-phosphoribosyl)-5-[(5-phosphoribosylamino)methylideneamino)imidazole-4-carboxamide isomerase (EC 5.3.1.16), encoded by 1116046.3.2164_6.peg.
- L-glutamine + 5-[(5-phospho-1-deoxyribulos-1-ylamino)methylideneamino]-1-(5-phosphoribosyl)imidazole-4-carboxamide => 5-Amino-1-(5-Phospho-D-ribosyl)imidazole-4-carboxamide + D-erythro-1-(Imidazol-4-yl)glycerol 3-phosphate + L-glutamate + proton in the cytosol. Imidazole-glycerol-3-phosphate synthase (EC 2.4.2.-), encoded by 1116046.3.2163_7.peg.
- D-erythro-1-(Imidazol-4-yl)glycerol 3-phosphate => Water + 3-(Imidazol-4-yl)-2-oxopropyl phosphate in the cytosol. imidazoleglycerol-phosphate dehydratase (EC 4.2.1.19), encoded by 1116046.3.2162_11_8.peg.
- 2-Oxoglutarate + L-Histidinol phosphate <=> L-glutamate + 3-(Imidazol-4-yl)-2-oxopropyl phosphate in the cytosol. Histidinol-phosphate aminotransferase (EC 2.6.1.9), encoded by 1116046.3.2161_9.peg.
- Water + L-Histidinol phosphate => L-Histidinol + hydrogenphosphate in the cytosol. histidinol-phosphatase (EC 3.1.3.15), encoded by 1116046.3.2162_11_8.peg.
- Water + L-Histidinol + 2 Nicotinamide adenine dinucleotide => 3 proton + L-histidine + 2 Nicotinamide adenine dinucleotide - reduced in the cytosol. histidinol dehydrogenase (EC 1.1.1.23), encoded by 1116046.3.2160_15.peg.
- L-Histidinol + Nicotinamide adenine dinucleotide <=> proton + L-Histidinal + Nicotinamide adenine dinucleotide - reduced in the cytosol. L-histidinol:NAD+ oxidoreductase, encoded by ECP029943811_RS11130.
- Water + L-Histidinal + Nicotinamide adenine dinucleotide => 2 proton + L-histidine + Nicotinamide adenine dinucleotide - reduced in the cytosol. L-histidinal:NAD+ oxidoreductase, encoded by ECP029943811_RS11130.
- Water + Indole-3-acetamide => indole-3-acetate + Ammonium in the cytosol. iad[c] amidohydrolase (EC 3.5.1.4), encoded by ECP029943811_RS01220.

Subsystem: Histidine metabolism